Alternate Carbon Metabolism in an organism or community that the file does not name
Subsystem of SRR9220105.asm1 (Gibbons-Lab/2021_microbiome_course_data), a genome-scale metabolic model of an organism or community that the file does not name. It holds 214 reactions and 270 genes.
The model file names no subsystems; reactions are grouped by the subsystem or pathway that their identifiers have in BiGG, VMH, KEGG or MetaCyc, so a group may be only a fragment of its pathway.

- (S)-Propane-1,2-diol [extracellular space] <=> (S)-Propane-1,2-diol [cytosol]. S-Propane-1,2-diol facilitated transport, encoded by k141_459_77.
- H+ + L-Lactaldehyde + NADH <=> (S)-Propane-1,2-diol + NAD+ in the cytosol. Lacaldehyde reductase (S-propane-1,2-diol forming) (EC 1.1.1.77), encoded by k141_398_23 or k141_77_133.
- 3-Hydroxypropanal + H+ + NADPH <=> 1,3-Propanediol + NADP+ in the cytosol. 1,3-propanediol dehydrogenase, encoded by k141_420_129.
- 2-Dehydro-D-gluconate + H+ + NADH => D-Gluconate + NAD+ in the cytosol. 2-dehydro-D-gluconate reductase (NADH), encoded by k141_395_6.
- D-Gluconate + NAD+ <=> 5-Dehydro-D-gluconate + H+ + NADH in the cytosol. 5-keto-D-gluconate 5-reductase, encoded by k141_279_67 or k141_398_49.
- 5-Dehydro-D-gluconate + H+ + NADPH => D-Gluconate + NADP+ in the cytosol. 5-dehydro-D-gluconate reductase (EC 1.1.1.69), encoded by k141_398_49.
- ATP + D-Gluconate => 6-Phospho-D-gluconate + ADP + H+ in the cytosol. Gluconokinase (EC 2.7.1.12), encoded by k141_398_47 or k141_56_83.
- 6-Phospho-D-gluconate + H2O => D-Gluconate + Phosphate in the cytosol. Phosphogluconate phosphatase, encoded by k141_160_159 or k141_398_132.
- 5-Dehydro-D-gluconate + H+ + NADH <=> L-Idonate + NAD+ in the cytosol. L-idonate 5-dehydrogenase (EC 1.1.1.264, 1.1.1.366), no gene assigned.
- 2-Dehydro-D-gluconate + H+ + NADPH => D-Gluconate + NADP+ in the cytosol. 2-dehydro-D-gluconate reductase (NADPH) (EC 1.1.1.215), encoded by k141_395_6.
- 2-Hydroxyhepta-2-4-dienedioate + H2O => 2,4-Dihydroxyhept-2-enedioate in the cytosol. 2hh24dd hydratase, encoded by k141_250_238.
- 2,4-Dihydroxyhept-2-enedioate => Pyruvate + Succinic semialdehyde in the cytosol. 2,4-dihydroxyhept-2-ene-1,7-dioic acid aldolase (EC 4.1.2.52), encoded by k141_250_239.
- 2-Dehydro-3-deoxy-D-galactonate 6-phosphate <=> Glyceraldehyde 3-phosphate + Pyruvate in the cytosol. 2-dehydro-3-deoxy-6-phosphogalactonate aldolase (EC 4.1.2.21, 4.1.2.55), encoded by k141_160_138.
- Glyceraldehyde 3-phosphate + H2O => D-Glyceraldehyde + Phosphate in the cytosol. Glyceraldehyde-3-phosphate phosphatase, encoded by k141_278_22.
- D-Glyceraldehyde + H+ + NADH <=> Glycerol + NAD+ in the cytosol. Alcohol dehydrogenase (glycerol) (EC 1.1.1.21, 1.1.1.72), encoded by k141_11_9 or k141_160_35 or k141_160_36 or k141_399_43 or k141_420_129 or k141_420_357 or k141_77_133 or k141_82_16.
- Glycerol + NAD+ => Dihydroxyacetone + H+ + NADH in the cytosol. Glycerol dehydrogenase (EC 1.1.1.6), encoded by k141_414_25 or k141_467_8 or k141_81_49.
- Dihydroxyacetone + Phosphoenolpyruvate => Dihydroxyacetone phosphate + Pyruvate in the cytosol. Dihydroxyacetone phosphotransferase (EC 2.7.1.121), encoded by (k141_401_523 and k141_401_524) or (k141_399_168 and k141_401_523 and k141_401_524) or (k141_399_168 and k141_399_169 and k141_401_522 and k141_401_523 and k141_401_524).
- Dihydroxyacetone phosphate + H2O => Dihydroxyacetone + Phosphate in the cytosol. Alkaline phosphatase (EC 3.1.3.1, 3.1.3.2), encoded by k141_398_132 or k141_77_113.
- L-Fuculose 1-phosphate <=> Dihydroxyacetone phosphate + L-Lactaldehyde in the cytosol. L-fuculose 1-phosphate aldolase (EC 4.1.2.17), encoded by k141_276_71 or k141_398_22 or k141_398_86.
- Glycerol 3-phosphate + NADP+ <=> Dihydroxyacetone phosphate + H+ + NADPH in the cytosol. Glycerol-3-phosphate dehydrogenase (NADP) (EC 1.1.1.94), encoded by k141_160_55.
- L-Rhamnulose 1-phosphate <=> Dihydroxyacetone phosphate + L-Lactaldehyde in the cytosol. Rhamnulose-1-phosphate aldolase (EC 4.1.2.19), encoded by k141_459_52 or k141_459_54.
- D-Tagatose 1,6-biphosphate <=> Dihydroxyacetone phosphate + Glyceraldehyde 3-phosphate in the cytosol. Tagatose-bisphosphate aldolase (EC 4.1.2.40), encoded by k141_420_249 or (k141_420_242 and k141_420_249) or (k141_420_242 and k141_420_365) or (k141_420_365 and k141_5_142) or (k141_5_142 and k141_5_143).
- H2O + L-Lactaldehyde + NAD+ => 2 H+ + L-Lactate + NADH in the cytosol. Lactaldehyde dehydrogenase (EC 1.2.1.22), encoded by k141_111_20 or k141_11_132 or k141_11_156 or k141_11_76 or k141_160_35 or k141_77_180.
- H+ + L-Lactaldehyde + NADPH => (S)-Propane-1,2-diol + NADP+ in the cytosol. Lacaldehyde reductase (S-propane-1,2-diol forming), encoded by k141_77_163.
- Methylisocitrate <=> Pyruvate + Succinate in the cytosol. Methylisocitrate lyase (EC 4.1.3.30), encoded by k141_156_2 or k141_77_157.
- 3-Methylbutanoic acid + Succinyl-CoA <=> Isovaleryl-CoA + Succinate in the cytosol. 3-oxoacid CoA-transferase (Succinyl-CoA: 3-methylbutanoate), encoded by k141_420_21.
- FAD + Isovaleryl-CoA <=> 3-Methylbut-2-enoyl-CoA + FADH2 in the cytosol. 3-Methylbutanoyl-CoA:(acceptor) 2,3-oxidoreductase (EC 1.3.8.4, 1.3.8.7, 1.3.99.10), encoded by k141_250_149.
- Propanoyl-CoA + Succinate => Propionate (n-C3:0) + Succinyl-CoA in the cytosol. Propanoyl-CoA: succinate CoA-transferase (EC 2.8.3.1), encoded by k141_420_21.
- ATP + CoA + Propionate (n-C3:0) => ADP + Phosphate + Propanoyl-CoA in the cytosol. Acetate-CoA ligase (ADP-forming) (EC 6.2.1.13), encoded by k141_276_211 or k141_77_154.
- H2O + Oxaloacetate + Propanoyl-CoA => 2-Methylcitrate + CoA + H+ in the cytosol. 2-methylcitrate synthase (EC 2.3.3.5), encoded by k141_77_156.
- 2-Methylcitrate => Cis-2-Methylaconitate + H2O in the cytosol. 2-methylcitrate dehydratase (EC 4.2.1.79), encoded by k141_77_155.
- Cis-2-Methylaconitate + H2O <=> Methylisocitrate in the cytosol. 2-methylisocitrate dehydratase (EC 4.2.1.99), encoded by k141_11_51 or k141_250_75 or k141_5_335.
- NADP+ + Propanoyl-CoA <=> H+ + NADPH + Propenoyl-CoA in the cytosol. Propanoyl-CoA:NADP+ 2-oxidoreductase (EC 1.3.1.-, 1.3.1.84), encoded by k141_420_357.
- Phosphate + Propanoyl-CoA => CoA + Propanoyl phosphate in the cytosol. Phosphate acetyltransferase (EC 2.3.1.222, 2.3.1.8), encoded by k141_111_12 or k141_399_131 or k141_401_86.
- ADP + Propanoyl phosphate <=> ATP + Propionate (n-C3:0) in the cytosol. Propionate kinase (EC 2.7.2.15), encoded by k141_111_17 or k141_278_208 or k141_401_87 or k141_420_228.
- Succinyl-CoA => (S)-Methylmalonyl-CoA in the cytosol. Methylmalonyl-CoA mutase, encoded by k141_420_18.
- H+ + (S)-Methylmalonyl-CoA => CO2 + Propanoyl-CoA in the cytosol. Methylmalonyl-CoA decarboxylase (EC 4.1.1.41, 4.1.1.9), encoded by k141_420_20.
- (R)-Methylmalonyl-CoA <=> (S)-Methylmalonyl-CoA in the cytosol. Methylmalonyl-CoA epimerase (EC 5.1.99.1), no gene assigned.
- Succinyl-CoA => (R)-Methylmalonyl-CoA in the cytosol. Methylmalonyl-CoA mutase (EC 5.4.99.2), encoded by k141_420_18.
- ATP + Glycerol => ADP + Glycerol 3-phosphate + H+ in the cytosol. Glycerol kinase (EC 2.7.1.30), encoded by k141_398_19 or k141_398_47 or k141_459_76.
- Glycerol 3-phosphate + H2O => Glycerol + Phosphate in the cytosol. Glycerol-3-phosphatase (EC 3.1.3.2, 3.1.3.21), encoded by k141_401_90 or k141_5_281 or k141_81_113.
- 3-hydroxycinnamic acid + H+ + NADH + O2 => 2,3-dihydroxicinnamic acid + H2O + NAD+ in the cytosol. 3-hydroxycinnamate hydroxylase (EC 1.14.13.127), encoded by k141_77_142.
- 2,3-dihydroxicinnamic acid + O2 => H+ + 2-hydroxy-6-ketononatrienedioate in the cytosol. 2,3-dihydroxycinnamate 1,2-dioxygenase (EC 1.13.11.16), encoded by k141_77_141.
- H2O + 2-hydroxy-6-ketononatrienedioate => Fumarate + H+ + 2-Oxopent-4-enoate in the cytosol. 2-hydroxy-6-ketononotrienedioate hydrolase (EC 3.7.1.14), encoded by k141_77_140.
- H2O + 2-Oxopent-4-enoate => 4-Hydroxy-2-oxopentanoate in the cytosol. 2-oxopent-4-enoate hydratase (EC 4.2.1.80), encoded by k141_250_238 or k141_77_139.
- 4-Hydroxy-2-oxopentanoate => Acetaldehyde + Pyruvate in the cytosol. 4-hydroxy-2-oxopentanoate aldolase (EC 4.1.2.n4, 4.1.3.39), encoded by k141_77_137.
- Acetaldehyde + H2O + NAD+ => Acetate + 2 H+ + NADH in the cytosol. Aldehyde dehydrogenase (acetaldehyde, NAD) (EC 1.2.1.3, 1.2.1.5), encoded by k141_111_20 or k141_11_132 or k141_11_76 or k141_160_35 or k141_278_42 or k141_398_160 or k141_399_139 or k141_77_180.
- Acetaldehyde + H2O + NADP+ => Acetate + 2 H+ + NADPH in the cytosol. Aldehyde dehydrogenase (acetaldehyde, NADP) (EC 1.2.1.-, 1.2.1.4, 1.2.1.5), encoded by k141_111_20 or k141_11_132 or k141_160_35 or k141_276_2 or k141_278_42 or k141_420_123 or k141_420_129 or k141_77_180 or k141_77_4.
- 3-(3-hydroxy-phenyl)propionate + H+ + NADH + O2 => 3-(2,3-Dihydroxyphenyl)propanoate + H2O + NAD+ in the cytosol. 3-(3-hydroxy-phenyl)propionate hydroxylase (EC 1.14.13.127), encoded by k141_77_142.
- 3-(2,3-Dihydroxyphenyl)propanoate + O2 => H+ + 2-Hydroxy-6-oxonona-2,4-diene-1,9-dioate in the cytosol. 2,3-dihydroxypheylpropionate 1,2-dioxygenase (EC 1.13.11.16), encoded by k141_77_141.
- H2O + 2-Hydroxy-6-oxonona-2,4-diene-1,9-dioate => H+ + 2-Oxopent-4-enoate + Succinate in the cytosol. 2-hydroxy-6-ketonona-2,4-dienedioic acid hydrolase (EC 3.7.1.14), encoded by k141_77_140.
- 1,4-alpha-D-glucan => Maltohexaose in the cytosol. Alpha-amylase, encoded by k141_278_234.
- Maltose + Maltohexaose => D-Glucose + Maltoheptaose in the cytosol. Amylomaltase (maltohexaose) (EC 2.4.1.25), encoded by k141_56_105.
- D-Glucose <=> D-Fructose in the cytosol. Xylose isomerase (EC 5.3.1.5), encoded by k141_160_8.
- ATP + D-Fructose => ADP + D-Fructose 6-phosphate + H+ in the cytosol. Hexokinase (D-fructose:ATP) (EC 2.7.1.1, 2.7.1.4), encoded by k141_401_209 or k141_401_35 or k141_4_10 or k141_77_102.
- Allulose 6-phosphate <=> D-Fructose 6-phosphate in the cytosol. Allulose 6-phosphate epimerase (EC 5.1.3.-), encoded by k141_334_4.
- D-Fructose 6-phosphate + H2O => D-Fructose + Phosphate in the cytosol. D-fructose 6-phosphate phosphatase, encoded by k141_160_142 or k141_335_23 or k141_398_132 or k141_401_90 or k141_5_281.
- D-Mannitol 1-phosphate + NAD+ <=> D-Fructose 6-phosphate + H+ + NADH in the cytosol. Mannitol-1-phosphate 5-dehydrogenase (EC 1.1.1.17), encoded by k141_160_43.
- D-Mannose 6-phosphate <=> D-Fructose 6-phosphate in the cytosol. Mannose-6-phosphate isomerase (EC 5.3.1.8), encoded by k141_301_96 or k141_5_44 or k141_5_60.
- NAD+ + D-Sorbitol 6-phosphate <=> D-Fructose 6-phosphate + H+ + NADH in the cytosol. Sorbitol-6-phosphate dehydrogenase (EC 1.1.1.140), encoded by k141_398_122.
- H2O + Maltoheptaose => D-Glucose + Maltohexaose in the cytosol. Maltodextrin glucosidase (maltoheptaose) (EC 3.2.1.20), encoded by k141_276_25 or k141_5_285 or k141_77_94.
- H2O + Maltohexaose => D-Glucose + Maltopentaose in the cytosol. Maltodextrin glucosidase (maltohexaose) (EC 3.2.1.20), encoded by k141_276_25 or k141_5_285 or k141_77_94.
- Maltose + Maltopentaose => D-Glucose + Maltohexaose in the cytosol. Amylomaltase (maltopentaose) (EC 2.4.1.25), encoded by k141_56_105.
- Maltohexaose + Phosphate <=> D-Glucose 1-phosphate + Maltopentaose in the cytosol. Maltodextrin phosphorylase (maltohexaose) (EC 2.4.1.1), encoded by k141_56_104.
- Maltopentaose + Phosphate <=> D-Glucose 1-phosphate + Maltotetraose in the cytosol. Maltodextrin phosphorylase (maltopentaose) (EC 2.4.1.1), encoded by k141_56_104.
- Maltoheptaose + Phosphate <=> D-Glucose 1-phosphate + Maltohexaose in the cytosol. Maltodextrin phosphorylase (maltoheptaose) (EC 2.4.1.1), encoded by k141_56_104.
- D-Glucose 1-phosphate <=> D-Glucose 6-phosphate in the cytosol. Phosphoglucomutase (EC 5.4.2.2, 5.4.2.5, 5.4.2.8), encoded by k141_11_93 or k141_160_59 or k141_398_132 or k141_420_286 or k141_467_9 or k141_5_59 or k141_81_127.
- Fructoselysine Phosphate + H2O <=> D-Glucose 6-phosphate + L-Lysine in the cytosol. Fructoselysine phosphate deglycase, encoded by k141_56_151.
- D-Glucose 6-phosphate + UDPglucose => H+ + Alpha,alpha'-Trehalose 6-phosphate + UDP in the cytosol. Alpha,alpha-trehalose-phosphate synthase (UDP-forming) (EC 2.4.1.15), encoded by k141_278_207.
- H2O + Alpha,alpha'-Trehalose 6-phosphate => D-Glucose 6-phosphate + D-Glucose in the cytosol. Trehalose-6-phosphate hydrolase (EC 3.2.1.122, 3.2.1.93), encoded by k141_276_25.
- H2O + Alpha,alpha'-Trehalose 6-phosphate => Phosphate + Trehalose in the cytosol. Trehalose-phosphatase (EC 3.1.3.12), encoded by k141_11_92 or k141_278_207 or k141_278_208 or k141_420_228.
- Trehalose <=> Maltose in the cytosol. Maltose trehalose isomerase (EC 5.4.99.16), encoded by k141_276_25 or k141_278_157.
- Maltose + Maltotriose => D-Glucose + Maltotetraose in the cytosol. Amylomaltase (maltotriose) (EC 2.4.1.25), encoded by k141_56_105.
- Maltose + Maltotetraose => D-Glucose + Maltopentaose in the cytosol. Amylomaltase (maltotetraose) (EC 2.4.1.25), encoded by k141_56_105.
- H2O + Maltopentaose => D-Glucose + Maltotetraose in the cytosol. Maltodextrin glucosidase (maltopentaose) (EC 3.2.1.20, 3.2.1.74), encoded by k141_276_25 or k141_5_285 or k141_77_94.
- H2O + Maltotetraose => D-Glucose + Maltotriose in the cytosol. Maltodextrin glucosidase (maltotetraose), encoded by k141_276_25 or k141_5_285 or k141_77_94.
- H2O + Maltotriose => D-Glucose + Maltose in the cytosol. Maltodextrin glucosidase (maltotriose) (EC 3.2.1.20), encoded by k141_276_25 or k141_459_24 or k141_5_285 or k141_77_94.
- H2O + Trehalose => 2 D-Glucose in the cytosol. Alpha,alpha-trehalase (EC 3.2.1.28), encoded by k141_401_521 or k141_4_3.
- Phosphate + Trehalose => D-Glucose 1-phosphate + D-Glucose in the cytosol. TREP, encoded by k141_11_92.
- Alpha-D-Galactose 1-phosphate + UDPglucose <=> D-Glucose 1-phosphate + UDPgalactose in the cytosol. UDPglucose--hexose-1-phosphate uridylyltransferase (EC 2.7.7.12), encoded by k141_5_348.
- UDPglucose <=> UDPgalactose in the cytosol. UDPglucose 4-epimerase (EC 5.1.3.2), encoded by k141_160_66 or k141_528_11 or k141_5_347.
- 1,4-alpha-D-glucan => Maltohexaose in the periplasm. Alpha-amylase (periplasm), encoded by k141_160_14.
- Arbutin 6-phosphate + H2O => D-Glucose 6-phosphate + Hydroquinone in the cytosol. Arbutin 6-phosphate glucohydrolase (EC 3.2.1.86), encoded by k141_160_165 or k141_278_30 or k141_301_147 or k141_398_111 or k141_420_3 or (k141_278_30 and k141_420_3).
- N-acetylmuramate 6-phosphate + H2O => N-Acetyl-D-glucosamine 6-phosphate + D-Lactate in the cytosol. N-acetylmuramate 6-phosphate hydrolase (EC 4.2.1.126), encoded by k141_399_157.
- N-Acetyl-D-glucosamine 6-phosphate + H2O => Acetate + D-Glucosamine 6-phosphate in the cytosol. N-acetylglucosamine-6-phosphate deacetylase (EC 3.5.1.25), encoded by k141_420_247 or k141_81_115.
- D-Glucosamine 6-phosphate + H2O => D-Fructose 6-phosphate + Ammonium in the cytosol. Glucosamine-6-phosphate deaminase (EC 3.5.99.6), encoded by k141_420_253 or k141_81_116.
- N-Acetyl-D-mannosamine 6-phosphate <=> N-Acetyl-D-glucosamine 6-phosphate in the cytosol. N-acetylmannosamine 6-phosphate epimerase (EC 5.1.3.9), encoded by k141_420_328.
- N-Acetylneuraminate => N-Acetyl-D-mannosamine + Pyruvate in the cytosol. N-Acetylneuraminate lyase (EC 4.1.3.3), encoded by k141_420_330.
- N-Acetyl-D-mannosamine + ATP => N-Acetyl-D-mannosamine 6-phosphate + ADP + H+ in the cytosol. N-acetyl-D-mannosamine kinase (EC 2.7.1.60), encoded by k141_420_327.
- Adenosine + H2O => Adenine + D-Ribose in the cytosol. Adenosine hydrolase (EC 3.2.2.1, 3.2.2.7, 3.2.2.8), encoded by k141_250_159 or k141_401_213 or k141_81_100.
- ATP + D-Ribose => ADP + H+ + Alpha-D-Ribose 5-phosphate in the cytosol. Ribokinase (EC 2.7.1.15), encoded by k141_160_200 or k141_229_3 or k141_401_35 or k141_459_30.
- Alpha-D-Ribose 1-phosphate <=> Alpha-D-Ribose 5-phosphate in the cytosol. Phosphopentomutase (EC 5.4.2.2, 5.4.2.7), encoded by k141_250_205 or k141_420_286 or k141_56_143 or k141_5_59.
- H2O + Alpha-D-Ribose 5-phosphate => Phosphate + D-Ribose in the cytosol. Ribose 5-phosphate phosphatase, encoded by k141_160_142 or k141_398_132 or k141_401_90 or k141_5_281 or k141_81_113.
- Butanol + NAD+ <=> Butanal + H+ + NADH in the cytosol. Alcohol dehydrogenase (butanol) (EC 1.1.1.-), encoded by k141_11_9 or k141_160_36.
- Butanal + H2O + NAD+ => Butyrate (n-C4:0) + 2 H+ + NADH in the cytosol. Aldehyde dehydrogenase (butanal, NAD), encoded by k141_11_132.
- Acetyl-CoA + Butyrate (n-C4:0) => Acetate + Butanoyl-CoA in the cytosol. Acetyl-CoA:butyrate-CoA transferase (EC 2.8.3.8), encoded by k141_401_154 and k141_401_155.
- H2O + NAD+ + Phenylacetaldehyde <=> 2 H+ + NADH + Phenylacetic acid in the cytosol. Aldehyde dehydrogenase (phenylacetaldehyde, NAD) (EC 1.2.1.39, 1.2.1.5), encoded by k141_111_20 or k141_11_132 or k141_11_76 or k141_160_35 or k141_250_235 or k141_77_180.
- ATP + CoA + Phenylacetic acid => AMP + Phenylacetyl-CoA + Diphosphate in the cytosol. Phenylacetate-CoA ligase (EC 6.2.1.30), encoded by k141_11_145.
- H+ + NADPH + O2 + Phenylacetyl-CoA => H2O + NADP+ + Ring 1,2-epoxyphenylacetyl-CoA in the cytosol. Ring 1,2-phenylacetyl-CoA epoxidase (NADPH), encoded by k141_11_135 and k141_11_136 and k141_11_137 and k141_11_138 and k141_11_139.
- Ring 1,2-epoxyphenylacetyl-CoA <=> 2-oxepin-2(3H)-ylideneacetyl-CoA in the cytosol. Ring 1,2-epoxyphenylacetyl-CoA isomerase (oxepin-CoA forming), encoded by k141_11_141.
- 2-oxepin-2(3H)-ylideneacetyl-CoA + 2 H2O + NADP+ => 3-oxo-5,6-dehydrosuberyl-CoA + 2 H+ + NADPH in the cytosol. Oxepin-CoA hydrolase/ 3-oxo-5,6-dehydrosuberyl-CoA semialdehyde dehydrogenase (NADP+), encoded by k141_11_134.
- 3-oxo-5,6-dehydrosuberyl-CoA + CoA => 2,3-dehydroadipyl-CoA + Acetyl-CoA in the cytosol. 3-oxo-5,6-dehydrosuberyl-CoA thiolase (EC 2.3.1.223), encoded by k141_11_141 and k141_11_144.
- 2,3-dehydroadipyl-CoA + H2O <=> (3S)-3-Hydroxyadipyl-CoA in the cytosol. 2,3-dehydroadipyl-CoA hydratase (EC 4.2.1.17), encoded by k141_11_140 or k141_335_5 or k141_401_43.
- (3S)-3-Hydroxyadipyl-CoA + NAD+ <=> H+ + NADH + 3-Oxoadipyl-CoA in the cytosol. 3-hydroxyadipyl-CoA dehydrogenase (NAD+) (EC 1.1.1.157, 1.1.1.35), encoded by k141_11_142.
- Acetoacetate + Acetyl-CoA => Acetoacetyl-CoA + Acetate in the cytosol. Acetyl-CoA:acetoacetyl-CoA transferase (EC 2.8.3.8, 2.8.3.9), encoded by k141_301_14 or (k141_401_154 and k141_401_155).
- Acetyl-CoA + Hexanoate (n-C6:0) => Acetate + Hexanoyl-CoA (n-C6:0CoA) in the cytosol. Acetyl-CoA:hexanoate-CoA transferase (EC 2.8.3.8), encoded by k141_401_154 and k141_401_155.
- H2O + Phenylacetyl-CoA => CoA + H+ + Phenylacetic acid in the cytosol. Phenylacetyl-CoA thioesterase, encoded by k141_11_143.
- H2O + NADP+ + Propanal => 2 H+ + NADPH + Propionate (n-C3:0) in the cytosol. Aldehyde dehydrogenase (propanal, NADP), encoded by k141_160_35 or k141_276_2 or k141_420_129.
- D-Allose + ATP => ADP + D-Allose 6-phosphate + H+ in the cytosol. Allose kinase (EC 2.7.1.55), encoded by k141_334_3.
- D-Allose 6-phosphate <=> Allulose 6-phosphate in the cytosol. Allose 6-phosphate isomerase (EC 5.3.1.6), encoded by k141_334_10.
- Allantoate + 2 H2O + 2 H+ => CO2 + 2 Ammonium + (-)-Ureidoglycolate in the cytosol. Allantoate amidohydrolase (EC 3.5.3.9), encoded by k141_155_7 or k141_155_8.
- D-Altronate => 2-Dehydro-3-deoxy-D-gluconate + H2O in the cytosol. Altronate hydrolase (EC 4.2.1.7), encoded by k141_420_202.
- 2-Dehydro-3-deoxy-D-gluconate + ATP => 2-Dehydro-3-deoxy-D-gluconate 6-phosphate + ADP + H+ in the cytosol. 2-dehydro-3-deoxygluconokinase (EC 2.7.1.178, 2.7.1.45), encoded by k141_160_200 or k141_4_10 or k141_5_147.
- D Arabinose <=> D-Ribulose in the cytosol. L-fucose isomerase (EC 5.3.1.3), encoded by k141_398_20.
- L-Arabinose <=> L-Ribulose in the cytosol. L-arabinose isomerase (EC 5.3.1.4, 5.3.1.5), encoded by k141_250_128.
- ATP + L-Ribulose => ADP + H+ + L-Ribulose 5-phosphate in the cytosol. L-ribulokinase (L-ribulose) (EC 2.7.1.16), encoded by k141_250_127 or k141_301_170.
- L-Ribulose 5-phosphate <=> D-Xylulose 5-phosphate in the cytosol. L-ribulose-phosphate 4-epimerase (EC 5.1.3.4), encoded by k141_160_26 or k141_250_129 or k141_276_71 or k141_56_137.
- L-ascorbate-6-phosphate + H2O => 3-keto-L-gulonate-6-phosphate + H+ in the cytosol. L-ascorbate 6-phosphate lactonase (EC 3.1.1.-), encoded by k141_276_77.
- 3-keto-L-gulonate-6-phosphate + H+ => CO2 + L-Xylulose 5-phosphate in the cytosol. 3-keto-L-gulonate 6-phosphate decarboxylase (EC 4.1.1.85), encoded by k141_160_24 or k141_276_73.
- L-Xylulose 5-phosphate => L-Ribulose 5-phosphate in the cytosol. L-xylulose 5-phosphate 3-epimerase (EC 5.-.-.-, 5.1.3.22), encoded by k141_160_25 or k141_276_72.
- 6-Phospho-beta-D-glucosyl-(1,4)-D-glucose + H2O => D-Glucose 6-phosphate + D-Glucose in the cytosol. 6-phospho-beta-glucosidase, encoded by k141_160_165 or k141_278_30 or k141_301_147 or k141_398_111 or k141_420_3.
- Cyclic diguanosine monophosphate + H2O => 5-Phosphoguanylyl(3->5)guanosine + H+ in the cytosol. 3,5-cyclic-nucleotide phosphodiesterase, encoded by k141_11_61 or k141_278_128 or k141_399_86 or k141_401_156 or k141_4_13 or k141_4_9 or k141_5_90 or k141_77_177 or k141_82_5.
- Trans-Cinnamate + H+ + NADH + O2 => Cis-3-(3-carboxyethenyl)-3,5-cyclohexadiene-1,2-diol + NAD+ in the cytosol. Cinnamate dioxygenase (EC 1.14.12.19), encoded by k141_399_46 and k141_399_48 and k141_399_49 and k141_399_50.
- Cis-3-(3-carboxyethenyl)-3,5-cyclohexadiene-1,2-diol + NAD+ => 2,3-dihydroxicinnamic acid + H+ + NADH in the cytosol. 2,3-dihydroxycinnamate dehydrogenase (EC 1.3.1.87), encoded by k141_399_47.
- Cytidine + H2O => Cytosine + D-Ribose in the cytosol. Cytidine hydrolase (EC 3.2.2.3, 3.2.2.8), encoded by k141_250_159 or k141_401_213 or k141_81_100.
- 2,3-diaminopropionate + H2O + H+ => 2 Ammonium + Pyruvate in the cytosol. 2,3-diaminopropionate amonnia lyase (EC 4.3.1.15), encoded by k141_279_28.
- Diacetylchitobiose-6-phosphate + H2O => N-Acetyl-D-glucosamine 6-phosphate + N-Acetyl-D-glucosamine in the cytosol. Diacetylchitobiose-6-phosphate hydrolase, encoded by k141_278_30.
- 2,5-diketo-D-gluconate + H+ + NADPH => 2-Dehydro-L-gulonate + NADP+ in the cytosol. 2,5-diketo-D-gluconate reductase, encoded by k141_365_1 or k141_420_130.
- 2-Dehydro-L-gulonate + H+ + NADH => D-Gluconate + NAD+ in the cytosol. 2-Dehydro-L-gulonate reductase to gluconate (NADH), encoded by k141_395_6.
- 2-Dehydro-L-gulonate + H+ + NADPH => D-Gluconate + NADP+ in the cytosol. 2-Dehydro-L-gulonate reductase to gluconate (NADPH), encoded by k141_395_6.
- 2-Dehydro-L-gulonate + H+ + NADH => L-Idonate + NAD+ in the cytosol. 2-dehydro-L-gulonate reductase (NADH), encoded by k141_395_6.
- 2-Dehydro-L-gulonate + H+ + NADPH => L-Idonate + NADP+ in the cytosol. 2-dehydro-L-gulonate reductase (NADPH), encoded by k141_395_6.
- 2,5-diketo-D-gluconate + H+ + NADH => 5-Dehydro-D-gluconate + NAD+ in the cytosol. 2,5-diketo-D-gluconate reductase (NADH), encoded by k141_395_6.
- 2,5-diketo-D-gluconate + H+ + NADPH => 5-Dehydro-D-gluconate + NADP+ in the cytosol. 2,5-diketo-D-gluconate reductase (NADPH) (EC 1.1.1.215), encoded by k141_395_6.
- ATP + Deoxyribose => 2-Deoxy-D-ribose 5-phosphate + ADP + H+ in the cytosol. Deoxyribokinase (EC 2.7.1.15), encoded by k141_160_200 or k141_229_3 or k141_401_35 or k141_459_30.
- 2-Deoxy-D-ribose 5-phosphate => Acetaldehyde + Glyceraldehyde 3-phosphate in the cytosol. Deoxyribose-phosphate aldolase (EC 4.1.2.4), encoded by k141_250_207.
- 2-Deoxy-D-ribose 1-phosphate <=> 2-Deoxy-D-ribose 5-phosphate in the cytosol. Phosphopentomutase 2 (deoxyribose) (EC 5.4.2.7), encoded by k141_250_205.
- D-tartrate => H2O + Oxaloacetate in the cytosol. D(-)-tartrate dehydratase (EC 4.2.1.81), encoded by k141_276_162 or k141_301_97 or k141_398_57.
- D-Fructose 1-phosphate + H2O => D-Fructose + Phosphate in the cytosol. D-fructose 1-phosphate phosphatase, encoded by k141_160_142 or k141_398_132 or k141_401_90 or k141_5_281.
- L-Fucose <=> L-fuculose in the cytosol. L-fucose isomerase (EC 5.3.1.3), encoded by k141_398_20.
- ATP + L-fuculose => ADP + L-Fuculose 1-phosphate + H+ in the cytosol. L-fuculokinase (EC 2.7.1.51), encoded by k141_398_19.
- H2O + Sucrose 6-phosphate => D-Fructose + D-Glucose 6-phosphate in the cytosol. Beta-fructofuranosidase (EC 3.2.1.26), encoded by k141_401_34.
- ATP + D-Fructose 1-phosphate => ADP + D-Fructose 1,6-bisphosphate + H+ in the cytosol. Fructose-1-phosphate kinase (EC 2.7.1.56), encoded by k141_401_207 or k141_56_149.
- Psicoselysine <=> Fructoselysine in the cytosol. Fructoselysine 3-epimerase, encoded by k141_56_150.
- ATP + Fructoselysine => ADP + Fructoselysine Phosphate + H+ in the cytosol. Fructoselysine Kinase, encoded by k141_56_149.
- Glycerol 2-phosphate + H2O => Glycerol + Phosphate in the cytosol. Glycerol-2-phosphate phosphatase (EC 3.1.3.19), encoded by k141_399_55.
- Glycerol 2-phosphate + H2O => Glycerol + Phosphate in the periplasm. Glycerol 2-phosphate phosphatase (periplasmic) (EC 3.1.3.19), encoded by k141_276_225 or k141_77_113.
- D-Galactarate => 5-Dehydro-4-deoxy-D-glucarate + H2O in the cytosol. Galactarate dehydratase (EC 4.2.1.42), encoded by k141_414_10 or k141_420_238.
- 5-Dehydro-4-deoxy-D-glucarate => 2-Hydroxy-3-oxopropanoate + Pyruvate in the cytosol. 5-dehydro-4-deoxyglucarate aldolase (EC 4.1.2.20), encoded by k141_420_236.
- Hydroxypyruvate <=> 2-Hydroxy-3-oxopropanoate in the cytosol. Hydroxypyruvate isomerase (EC 5.3.1.22), encoded by k141_155_14 or k141_398_85.
- 2-Hydroxy-3-oxopropanoate + H+ + NADH <=> (R)-Glycerate + NAD+ in the cytosol. Tartronate semialdehyde reductase (EC 1.1.1.60), encoded by k141_155_13 or k141_420_235.
- L-Galactonate + NAD+ => H+ + NADH + D-Tagaturonate in the cytosol. L-galactonate oxidoreductase (EC 1.1.1.), encoded by k141_250_229.
- D-Galacturonate <=> D-Tagaturonate in the cytosol. Glucuronate isomerase (D-galacturonate) (EC 5.3.1.12), encoded by k141_420_203.
- D-Altronate + NAD+ <=> H+ + NADH + D-Tagaturonate in the cytosol. Tagaturonate reductase (EC 1.1.1.58), encoded by k141_301_160.
- D-Galactonate => 2-Dehydro-3-deoxy-D-galactonate + H2O in the cytosol. Galactonate dehydratase (EC 4.2.1.140, 4.2.1.6), encoded by k141_160_137.
- 2-Dehydro-3-deoxy-D-galactonate + ATP => 2-Dehydro-3-deoxy-D-galactonate 6-phosphate + ADP + H+ in the cytosol. 2-dehydro-3-deoxygalactonokinase (EC 2.7.1.178, 2.7.1.58), encoded by k141_160_139.
- Beta D-Galactose => D-Galactose in the periplasm. Aldose-1-epimerase (EC 5.1.3.3), encoded by k141_5_350.
- H2O + Melibiose => D-Galactose + D-Glucose in the cytosol. A-galactosidase (melibiose) (EC 3.2.1.22), encoded by k141_276_165 or k141_5_285 or k141_77_94.
- ATP + D-Galactose <=> ADP + Alpha-D-Galactose 1-phosphate + H+ in the cytosol. Galactokinase (EC 2.7.1.6), encoded by k141_5_349 or k141_5_56.
- D-Glucarate => 5-Dehydro-4-deoxy-D-glucarate + H2O in the cytosol. Glucarate dehydratase (EC 4.2.1.40), encoded by k141_398_34 or k141_398_35.
- Galactitol 1-phosphate + NAD+ <=> H+ + NADH + D-Tagatose 6-phosphate in the cytosol. Galactitol-1-phosphate dehydrogenase (EC 1.1.1.251), encoded by k141_160_63 or k141_276_231 or k141_301_129 or k141_5_138.
- ATP + D-Tagatose 6-phosphate => ADP + H+ + D-Tagatose 1,6-biphosphate in the cytosol. Phosphofructokinase (EC 2.7.1.11, 2.7.1.144, 2.7.1.56), encoded by k141_278_18 or k141_459_66 or k141_56_149 or k141_5_142.
- Glycolate + Ubiquinone-8 => Glyoxylate + Ubiquinol-8 in the cytosol. Glycolate oxidase, encoded by k141_420_93 or (k141_420_91 and k141_420_92 and k141_420_93).
- Glycolate + Menaquinone 8 => Glyoxylate + Menaquinol 8 in the cytosol. Glycolate oxidase, encoded by k141_420_93 or (k141_420_91 and k141_420_92 and k141_420_93).
- 2-Demethylmenaquinone 8 + Glycolate => 2-Demethylmenaquinol 8 + Glyoxylate in the cytosol. Glycolate oxidase, encoded by k141_420_93 or (k141_420_91 and k141_420_92 and k141_420_93).
- 3-Phosphohydroxypyruvate + H2O => Hydroxypyruvate + Phosphate in the cytosol. 3-phosphohydroxypyruvate phosphatase, encoded by k141_278_109.
- H+ + Hydroxypyruvate + NADH => (R)-Glycerate + NAD+ in the cytosol. Hydroxypyruvate reductase (NADH) (EC 1.1.1.26, 1.1.1.29, 1.1.1.81), encoded by k141_11_127 or k141_280_6 or k141_395_6 or k141_401_380 or k141_420_14.
- H+ + Hydroxypyruvate + NADPH => (R)-Glycerate + NADP+ in the cytosol. Hydroxypyruvate reductase (NADPH) (EC 1.1.1.79, 1.1.1.81), encoded by k141_395_6 or k141_401_380 or k141_420_14.
- Myo-Inositol + O2 <=> D-Glucuronate + H2O + H+ in the cytosol. Myo-Inositol:oxygen oxidoreductase (EC 1.13.99.1), encoded by k141_56_33.
- D-Glucuronate <=> D-Fructuronate in the cytosol. Glucuronate isomerase (D-glucuronate) (EC 5.3.1.12), encoded by k141_420_203.
- D-Mannonate + NAD+ <=> D-Fructuronate + H+ + NADH in the cytosol. Mannonate oxidoreductase (EC 1.1.1.57), encoded by k141_250_272 or k141_301_131.
- H2O + Lactose => D-Galactose + D-Glucose in the cytosol. B-galactosidase (EC 3.2.1.108, 3.2.1.23), encoded by k141_5_180 or k141_77_145.
- H2O + Lactose => D-Galactose + D-Glucose in the periplasm. B-galactosidase (EC 3.2.1.108, 3.2.1.23), encoded by k141_5_180.
- L-Lyxose => L-Xylulose in the cytosol. Lyxose isomerase (EC 5.3.1.-), encoded by k141_459_53.
- ATP + L-Xylulose => ADP + H+ + L-Xylulose 5-phosphate in the cytosol. L-xylulokinase (EC 2.7.1.53), encoded by k141_160_23 or k141_250_127.
- D-Malate + NAD+ => CO2 + NADH + Pyruvate in the cytosol. Malate decarboxylating oxidoreductase (decarboxylating) (EC 1.1.1.83), encoded by k141_278_96.
- H2O + 2(alpha-D-Mannosyl-6-phosphate)-D-glycerate => (R)-Glycerate + D-Mannose 6-phosphate in the cytosol. 2-O-alpha-mannosyl-6-phosphate-D-glycerate hydrolase (EC 3.2.1.170), encoded by k141_441_28.
- H2O + D-Mannose 6-phosphate => D-Mannose + Phosphate in the cytosol. Mannose 6-phosphate phosphatase, encoded by k141_160_142 or k141_278_22 or k141_335_23 or k141_5_281.
- ATP + D-Mannose => ADP + H+ + D-Mannose 6-phosphate in the cytosol. Hexokinase (D-mannose:ATP) (EC 2.7.1.1, 2.7.1.7), encoded by k141_401_464 or k141_77_102.
- D-Mannose 1-phosphate <=> D-Mannose 6-phosphate in the cytosol. Phosphomannomutase (EC 5.4.2.8), encoded by k141_420_286 or k141_5_42 or k141_5_59.
- H2O + 1-O-methyl-Beta-D-glucuronate => D-Glucuronate + Methanol in the cytosol. 1-O-Methyl-Beta-D-glucuronidase, encoded by k141_301_91.
- Methanol + NAD+ <=> Formaldehyde + H+ + NADH in the cytosol. Alcohol dehydrogenase (methanol) (EC 1.1.1.244), encoded by k141_160_36 or k141_278_28 or k141_77_133.
- D-Mannonate => 2-Dehydro-3-deoxy-D-gluconate + H2O in the cytosol. D-mannonate hydrolyase (EC 4.2.1.8), encoded by k141_250_273.
- 2-Oxobutanoate + CoA => Formate + Propanoyl-CoA in the cytosol. 2-Oxobutanoate formate lyase (EC 2.3.1.54), encoded by k141_111_23 or k141_399_9 or k141_401_263 or (k141_111_23 and k141_111_24) or (k141_111_24 and k141_414_20) or (k141_401_262 and k141_401_263) or (k141_401_262 and k141_420_227) or (k141_399_9 and k141_401_262 and k141_401_263).
- Formyl-CoA(4-) + Oxalate <=> Formate + Oxalyl-CoA in the cytosol. Formyl-CoA Transferase (EC 2.8.3.16), encoded by k141_401_23.
- H+ + Oxalyl-CoA => CO2 + Formyl-CoA(4-) in the cytosol. Oxalyl-CoA decarboxylase (EC 4.1.1.8), encoded by k141_401_24.
- 6 H2O + Myo-Inositol hexakisphosphate => Myo-Inositol + 6 Phosphate in the periplasm. Phytase (periplasm), encoded by k141_401_340.
- H+ + D-Lactaldehyde + NADPH => (R)-Propane-1,2-diol + NADP+ in the cytosol. Propane-1,2-diol:NADP+ 1-oxidoreductase (EC 1.1.1), encoded by k141_420_130 or k141_77_163.
- H+ + NADH + O2 + Phenylpropanoate => Cis-3-(3-carboxyethyl)-3,5-cyclohexadiene-1,2-diol + NAD+ in the cytosol. Phenylpropanoate Dioxygenase (EC 1.14.12.19), encoded by k141_399_46 and k141_399_48 and k141_399_49 and k141_399_50.
- Cis-3-(3-carboxyethyl)-3,5-cyclohexadiene-1,2-diol + NAD+ => 3-(2,3-Dihydroxyphenyl)propanoate + H+ + NADH in the cytosol. 2,3-dihydroxyphenylpropionate dehydrogenase (EC 1.3.1.87), encoded by k141_399_47.
- H2O + Alpha-D-Ribose 5-phosphate => Phosphate + D-Ribose in the periplasm. Ribose 5-phosphate phosphatase, encoded by k141_276_225 or k141_77_113.
- L-Rhamnose <=> L-Rhamnulose in the cytosol. L-rhamnose isomerase (EC 5.3.1.14), encoded by k141_459_53.
- ATP + L-Rhamnulose => ADP + H+ + L-Rhamnulose 1-phosphate in the cytosol. Rhamnulokinase (EC 2.7.1.5), encoded by k141_459_54.
- H2O + D-Ribulose 5-phosphate => Phosphate + D-Ribulose in the cytosol. Ribulose-5-Phosphate Phosphatase, encoded by k141_401_90.
- H2O + Sucrose => D-Fructose + D-Glucose in the cytosol. Sucrose hydrolyzing enzyme (EC 2.4.1.10, 2.4.1.4, 2.4.1.9, 3.2.1.10, 3.2.1.20, 3.2.1.26, 3.2.1.48), encoded by k141_276_25 or k141_401_34.
- ATP + D-Tagatose-1-phosphate => ADP + 3 H+ + D-Tagatose 1,6-biphosphate in the cytosol. D Tagatose 1 phosphate kinase, encoded by k141_278_18.
- L-tartrate => H2O + Oxaloacetate in the cytosol. L(+)-tartrate dehydratase (EC 4.2.1.32), encoded by k141_420_174 and k141_420_175.
- 2-Oxoglutarate + O2 + Taurine => Aminoacetaldehyde + CO2 + H+ + Sulfite + Succinate in the cytosol. Taurine dioxygenase (EC 1.14.11.17), encoded by k141_77_125.
- H2O + Trehalose => 2 D-Glucose in the periplasm. Alpha,alpha-trehalase (periplasm) (EC 3.2.1.28), encoded by k141_401_521.
- H2O + UDP-N-acetyl-D-galactosamine => N-Acetyl-D-galactosamine 1-phosphate + 2 H+ + UMP in the periplasm. UDP-N-acetyl-D-galactosamine pyrophosphohydrolase (periplasm) (EC 3.6.1.45), encoded by k141_77_18.
- N-Acetyl-D-galactosamine 1-phosphate + H2O => N-Acetyl-D-galactosamine + Phosphate in the periplasm. N-acetyl-D-galactosamine 1-phosphatase (periplasm) (EC 3.1.3.10), no gene assigned.
- H2O + UDP-N-acetyl-D-glucosamine => N-Acetyl-D-glucosamine 1-phosphate + 2 H+ + UMP in the periplasm. UDP-N-acetyl-D-glucosamine pyrophosphohydrolase (periplasm) (EC 3.6.1.45), encoded by k141_77_18.
- H2O + UDPgalactose => Alpha-D-Galactose 1-phosphate + 2 H+ + UMP in the periplasm. UDPgalactose pyrophosphohydrolase (EC 3.6.1.45), encoded by k141_77_18.
- Alpha-D-Galactose 1-phosphate + H2O => D-Galactose + Phosphate in the periplasm. D-galactose 1-phosphatase (EC 3.1.3.94), encoded by k141_401_360.
- H2O + UDPglucose => D-Glucose 1-phosphate + 2 H+ + UMP in the periplasm. UDPglucose pyrophosphohydrolase (EC 3.6.1.45, 3.6.1.8, 3.6.1.9), encoded by k141_77_18.
- H2O + UDP-D-glucuronate => D-Glucuronate 1-phosphate + 2 H+ + UMP in the periplasm. UDP-D-glucuronate pyrophosphohydrolase (periplasm), encoded by k141_77_18.
- H2O + Uridine => D-Ribose + Uracil in the cytosol. Uridine hydrolase (EC 3.2.2.3), encoded by k141_250_159 or k141_401_213 or k141_81_100.
- FAD + Pentanoyl-CoA <=> FADH2 + Pent-2-enoyl-CoA in the cytosol. Acyl-CoA dehydrogenase (pentanoyl-CoA), encoded by k141_250_149 or k141_77_322.
- D-Xylose <=> D-Xylulose in the cytosol. Xylose isomerase (EC 5.3.1.5), encoded by k141_160_8.
- ATP + D-Xylulose => ADP + H+ + D-Xylulose 5-phosphate in the cytosol. Xylulokinase (EC 2.7.1.17), encoded by k141_160_7 or k141_250_127.
- Gamma-glutamyl-gamma-butyraldehyde + H2O + NADP+ <=> Gamma-glutamyl-gamma aminobutyric acid + 2 H+ + NADPH in the cytosol. Gamma-glutamyl-gamma aminobutyric acid dehydrogenase (EC 1.2.1.-), encoded by k141_11_76.
- Gamma-glutamyl-gamma aminobutyric acid + H2O => 4-Aminobutanoate + L-Glutamate in the cytosol. Gamma-glutamyl-gamma-aminobutyric acid hydrolase (EC 3.5.1.94), encoded by k141_11_74.
- ATP + L-Glutamate + Putrescine => ADP + Gamma-glutamyl-putrescine + H+ + Phosphate in the cytosol. Gamma glutamyl putrescine synthase (EC 6.3.1.11), encoded by k141_11_73.
- Gamma-glutamyl-putrescine + H2O + O2 => Gamma-glutamyl-gamma-butyraldehyde + Hydrogen peroxide + Ammonium in the cytosol. Gamma glutamyl putrescine oxidase, encoded by k141_11_77.

Genes: k141_459_77, k141_420_129, k141_395_6, k141_250_238, k141_77_142, k141_398_49, k141_279_67, k141_278_234, k141_160_14, k141_160_165, k141_278_30, k141_301_147, k141_398_111, k141_420_3, k141_301_14, k141_401_154, k141_401_155, k141_276_211, k141_77_154, k141_399_157, k141_420_330, k141_250_159, k141_401_213, k141_81_100, k141_420_247, k141_81_115, k141_160_36, k141_278_28, k141_77_133, k141_11_9, k141_160_35, k141_399_43, k141_420_357, k141_82_16, k141_111_20, k141_11_132, k141_11_76, k141_250_235, k141_77_180, k141_278_42, k141_398_160, k141_399_139, k141_276_2, k141_420_123, k141_77_4, k141_398_132, k141_77_113, k141_334_3, k141_334_10, k141_155_7, k141_155_8, k141_334_4, k141_420_202, k141_56_105, k141_420_328, k141_420_327, k141_398_20, k141_250_128, k141_276_77, k141_11_61, k141_278_128, k141_399_86, k141_401_156, k141_4_13, k141_4_9, k141_5_90, k141_77_177, k141_82_5, k141_399_46, k141_399_48, k141_399_49, k141_399_50, k141_279_28, k141_160_139, k141_160_200, k141_4_10, k141_5_147, k141_160_138, k141_11_140, k141_335_5, k141_401_43, k141_401_523, k141_401_524, k141_399_168, k141_399_169, k141_401_522, k141_399_47, k141_77_141, k141_250_239, k141_365_1, k141_420_130, k141_229_3, k141_401_35, k141_459_30, k141_250_207, k141_276_162, k141_301_97, k141_398_57, k141_160_142, k141_401_90, k141_5_281, k141_335_23, k141_398_19, k141_276_71, k141_398_22, k141_398_86, k141_401_34, k141_401_23, k141_401_207, k141_56_149, k141_56_151, k141_56_150, k141_399_55, k141_276_225, k141_160_55, k141_81_113, k141_420_253, k141_81_116, k141_401_360, k141_414_10, k141_420_238, k141_250_229, k141_160_137, k141_5_349, k141_5_56, k141_5_350, k141_276_165, k141_5_285, k141_77_94, k141_278_22, k141_11_74, k141_11_77, k141_11_73, k141_420_236, k141_398_34, k141_398_35, k141_160_63, k141_276_231, k141_301_129, k141_5_138, k141_414_25, k141_467_8, k141_81_49, k141_420_93, k141_420_91, k141_420_92, k141_398_47, k141_459_76, k141_56_83, k141_160_159, k141_420_203, k141_11_142, k141_401_464, k141_77_102, k141_401_209, k141_77_140, k141_77_137, k141_155_14, k141_398_85, k141_278_109, k141_11_127, k141_280_6, k141_401_380, k141_420_14, k141_56_33, k141_160_24, k141_276_73, k141_5_180, k141_77_145, k141_11_156, k141_398_23, k141_77_163, k141_459_53, k141_160_43, k141_278_96, k141_301_96, k141_5_44, k141_5_60, k141_250_272, k141_301_131, k141_441_28, k141_250_149, k141_77_155, k141_156_2, k141_77_157, k141_77_156, k141_301_91, k141_11_51, k141_250_75, k141_5_335, k141_276_25, k141_459_24, k141_56_104, k141_420_20, k141_420_18, k141_250_273, k141_278_157, k141_111_23, k141_399_9, k141_401_263, k141_111_24, k141_414_20, k141_401_262, k141_420_227, k141_420_21, k141_77_139, k141_401_24, k141_11_134, k141_11_141, k141_11_144, k141_11_135, k141_11_136, k141_11_137, k141_11_138, k141_11_139, k141_11_145, k141_11_143, k141_278_18, k141_459_66, k141_5_142, k141_11_93, k141_160_59, k141_420_286, k141_467_9, k141_5_59, k141_81_127, k141_401_340, k141_5_42, k141_111_17, k141_278_208, k141_401_87, k141_420_228, k141_250_205, k141_56_143, k141_111_12, k141_399_131, k141_401_86, k141_250_127, k141_301_170, k141_160_26, k141_250_129, k141_56_137, k141_459_54, k141_459_52, k141_398_122, k141_301_160, k141_420_174, k141_420_175, k141_77_125, k141_420_249, k141_420_242, k141_420_365, k141_5_143, k141_11_92, k141_278_207, k141_401_521, k141_4_3, k141_155_13, k141_420_235, k141_77_18, k141_160_66, k141_528_11, k141_5_347, k141_5_348, k141_77_322, k141_160_25, k141_276_72, k141_160_8, k141_160_7, k141_160_23